AGORA2 Clostridioides difficile 630: Geraniol degradation
Organism: Clostridioides difficile 630
3 reactions and 6 genes.

reaction | equation | compartment | EC | gene rule | PMID
GDPDPL: geranyl-diphosphate diphosphate-lyase [(3R)-linalool-forming] | Geranyl diphosphate + H2O ⇌ (3R)-Linalool + Diphosphate | cytosol | - | CDIF630_RS06575 or KNZ77_RS05625 | -
GRNLOR: geranial:NAD+ oxidoreductase | H2O + NAD+ + trans-Citral ⇌ Geranic acid + 2 H+ + NADH | cytosol | - | CDIF630_RS17645 or KNZ77_RS16025 | -
HMPGCOAAL: 3-hydroxy-3-(4-methylpent-3-en-1-yl)glutaryl-CoA acetate-lyase | 3-Hydroxy-3-(4-methylpent-3-en-1-yl)glutaryl-CoA ⇌ 7-Methyl-3-oxo-6-octenoyl-CoA + Acetate | cytosol | - | CDIF630_RS12480 or KNZ77_RS10975 | -